One subsystem of EMBL GEMs Parabacteroides goldsteinii DSM 19448 WAL 12034, a genome-scale metabolic model of Parabacteroides goldsteinii DSM 19448 WAL 12034: 3 reactions and 3 genes.
The model file names no subsystems; reactions are grouped by the subsystem or pathway that their identifiers have in BiGG, VMH, KEGG or MetaCyc, so a group may be only a fragment of its pathway.

reaction | equation | compartment | EC | gene rule | PMID
Agmatine deaminase | Agmatine + H2O -> H+ + Ammonium + N-Carbamoylputrescine | cytosol | 3.5.3.12 | WP_046147452.1 | -
N-carbamoylputrescine amidohydrolase | 2 H+ + 2 H2O + N-Carbamoylputrescine -> Bicarbonate + Ammonium + Putrescine | cytosol | - | WP_046147451.1 | -
GLYCL 2 | CO2 + 5,10-Methylenetetrahydrofolate + NADH + Ammonium -> Glycine + NAD+ + 5,6,7,8-Tetrahydrofolate | cytosol | 2.1.2.10 | WP_046146748.1 | -

Subsystem: Nitrogen metabolism